Phenylobacterium-zucineum (paromita98/RECONSTRUCTION-OF-GENOME-SCALE-METABOLIC-MODEL): streptorubin B biosynthesis
Organism: Phenylobacterium zucineum
59 reactions and 18 genes.

1. Dodecanoyl-[acyl-carrier protein]:malonyl-CoA C-acyltransferase(decarboxylating, oxoacyl- and enoyl-reducing), EC 2.3.1.86
   H+ + NADH + (2E)-Dodecenoyl-[acp] => NAD + Dodecanoyl-ACP  (cytosol)
   Genes: NC_011144_1_1326487_1327887 or NC_011144_1_1526138_1527742 or NC_011144_1_2136896_2138434 or NC_011144_1_2306868_2308439 or NC_011144_1_23624_22857 or NC_011144_1_2389174_2390700 or NC_011144_1_2878991_2877495 or NC_011144_1_2881995_2880433 or NC_011144_1_3138353_3136779 or NC_011144_1_3489479_3490900 or NC_011144_1_3738703_3737072 or NC_011144_1_726438_727973

2. dodecanoyl-[acyl-carrier-protein]:malonyl-[acyl-carrier-protein] C-acyltransferase (decarboxylating), EC 2.3.1.179, 2.3.1.41
   H+ + Dodecanoyl-ACP + Malonyl-acyl-carrierprotein- => CO2 + 3-oxotetradecanoyl-acp + ACP  (cytosol)
   Genes: NC_011144_1_1326487_1327887 or NC_011144_1_1526138_1527742 or NC_011144_1_1760695_1761966 or NC_011144_1_1866326_1865367 or NC_011144_1_2136896_2138434 or NC_011144_1_2306868_2308439 or NC_011144_1_2389174_2390700 or NC_011144_1_25168_23960 or NC_011144_1_2878991_2877495 or NC_011144_1_2881995_2880433 or NC_011144_1_3138353_3136779 or NC_011144_1_3489479_3490900 or NC_011144_1_3738703_3737072 or NC_011144_1_726438_727973

3. (3R)-3-Hydroxytetradecanoyl-[acyl-carrier-protein]:NADP+ oxidoreductase, EC 2.3.1.86
   NADP + HMA <=> H+ + NADPH + 3-oxotetradecanoyl-acp  (cytosol)
   Genes: NC_011144_1_1326487_1327887 or NC_011144_1_1526138_1527742 or NC_011144_1_1759508_1760245 or NC_011144_1_2136896_2138434 or NC_011144_1_2306868_2308439 or NC_011144_1_2389174_2390700 or NC_011144_1_2878991_2877495 or NC_011144_1_2881995_2880433 or NC_011144_1_3138353_3136779 or NC_011144_1_3489479_3490900 or NC_011144_1_3738703_3737072 or NC_011144_1_726438_727973

4. acetyl-CoA:[acyl-carrier-protein] S-acetyltransferase, EC 2.3.1.86
   Acetyl-CoA + ACP <=> CoA + Acetyl-ACP  (cytosol)
   Genes: NC_011144_1_1326487_1327887 or NC_011144_1_1526138_1527742 or NC_011144_1_1866329_1865364 or NC_011144_1_2136896_2138434 or NC_011144_1_2306868_2308439 or NC_011144_1_2389174_2390700 or NC_011144_1_2878991_2877495 or NC_011144_1_2881995_2880433 or NC_011144_1_3138353_3136779 or NC_011144_1_3489479_3490900 or NC_011144_1_3738703_3737072 or NC_011144_1_726438_727973

5. Acyl-[acyl-carrier-protein]:malonyl-[acyl-carrier-protein] C-acyltransferase (decarboxylating), EC 2.3.1.179, 2.3.1.41
   H+ + Malonyl-acyl-carrierprotein- + Acetyl-ACP => CO2 + Acetoacetyl-ACP + ACP  (cytosol)
   Genes: NC_011144_1_1326487_1327887 or NC_011144_1_1526138_1527742 or NC_011144_1_1760695_1761966 or NC_011144_1_1866326_1865367 or NC_011144_1_2136896_2138434 or NC_011144_1_2306868_2308439 or NC_011144_1_2389174_2390700 or NC_011144_1_25168_23960 or NC_011144_1_2878991_2877495 or NC_011144_1_2881995_2880433 or NC_011144_1_3138353_3136779 or NC_011144_1_3489479_3490900 or NC_011144_1_3738703_3737072 or NC_011144_1_726438_727973

6. (3R)-3-Hydroxybutanoyl-[acyl-carrier protein]:NADP+ oxidoreductase, EC 2.3.1.86
   NADP + (R)-3-Hydroxybutanoyl-[acyl-carrier protein] <=> H+ + NADPH + Acetoacetyl-ACP  (cytosol)
   Genes: NC_011144_1_1326487_1327887 or NC_011144_1_1526138_1527742 or NC_011144_1_1759508_1760245 or NC_011144_1_2136896_2138434 or NC_011144_1_2306868_2308439 or NC_011144_1_2389174_2390700 or NC_011144_1_2878991_2877495 or NC_011144_1_2881995_2880433 or NC_011144_1_3138353_3136779 or NC_011144_1_3489479_3490900 or NC_011144_1_3738703_3737072 or NC_011144_1_726438_727973

7. (3R)-3-Hydroxybutanoyl-[acyl-carrier-protein] hydro-lyase, EC 4.2.1.59, 4.2.1.58, 4.2.1.60, 4.2.1.61
   (R)-3-Hydroxybutanoyl-[acyl-carrier protein] => H2O + But-2-enoyl-[acyl-carrier protein]  (cytosol)
   Genes: NC_011144_1_25713_25213

8. Butyryl-[acyl-carrier protein]:malonyl-CoA C-acyltransferase(decarboxylating, oxoacyl- and enoyl-reducing), EC 2.3.1.86
   H+ + NADH + But-2-enoyl-[acyl-carrier protein] => NAD + Butyryl-ACP  (cytosol)
   Genes: NC_011144_1_1326487_1327887 or NC_011144_1_1526138_1527742 or NC_011144_1_2136896_2138434 or NC_011144_1_2306868_2308439 or NC_011144_1_23624_22857 or NC_011144_1_2389174_2390700 or NC_011144_1_2878991_2877495 or NC_011144_1_2881995_2880433 or NC_011144_1_3138353_3136779 or NC_011144_1_3489479_3490900 or NC_011144_1_3738703_3737072 or NC_011144_1_726438_727973

9. butyryl-[acyl-carrier protein]:malonyl-[acyl-carrier-protein] C-acyltransferase (decarboxylating), EC 2.3.1.179, 2.3.1.41
   H+ + Butyryl-ACP + Malonyl-acyl-carrierprotein- => CO2 + 3-Oxohexanoyl-[acp] + ACP  (cytosol)
   Genes: NC_011144_1_1326487_1327887 or NC_011144_1_1526138_1527742 or NC_011144_1_1760695_1761966 or NC_011144_1_1866326_1865367 or NC_011144_1_2136896_2138434 or NC_011144_1_2306868_2308439 or NC_011144_1_2389174_2390700 or NC_011144_1_25168_23960 or NC_011144_1_2878991_2877495 or NC_011144_1_2881995_2880433 or NC_011144_1_3138353_3136779 or NC_011144_1_3489479_3490900 or NC_011144_1_3738703_3737072 or NC_011144_1_726438_727973

10. (3R)-3-Hydroxyhexanoyl-[acyl-carrier-protein]:NADP+ oxidoreductase, EC 2.3.1.86
   NADP + D-3-Hydroxyhexanoyl-[acp] <=> H+ + NADPH + 3-Oxohexanoyl-[acp]  (cytosol)
   Genes: NC_011144_1_1326487_1327887 or NC_011144_1_1526138_1527742 or NC_011144_1_1759508_1760245 or NC_011144_1_2136896_2138434 or NC_011144_1_2306868_2308439 or NC_011144_1_2389174_2390700 or NC_011144_1_2878991_2877495 or NC_011144_1_2881995_2880433 or NC_011144_1_3138353_3136779 or NC_011144_1_3489479_3490900 or NC_011144_1_3738703_3737072 or NC_011144_1_726438_727973

11. 3-hydroxyacyl-[acyl-carrier-protein] dehydratase (n-C4:0), EC 4.2.1.59, 4.2.1.58, 4.2.1.60, 4.2.1.61
   (R)-3-Hydroxyacyl-[acyl-carrier protein] <=> H2O + But-2-enoyl-[acyl-carrier protein]  (cytosol)
   Genes: NC_011144_1_25713_25213

12. (3R)-3-Hydroxybutanoyl-[acyl-carrier-protein] hydro-lyase, EC 2.3.1.86
   D-3-Hydroxyhexanoyl-[acp] <=> H2O + (2E)-Hexenoyl-[acp]  (cytosol)
   Genes: NC_011144_1_1326487_1327887 or NC_011144_1_1526138_1527742 or NC_011144_1_2136896_2138434 or NC_011144_1_2306868_2308439 or NC_011144_1_2389174_2390700 or NC_011144_1_25713_25213 or NC_011144_1_2878991_2877495 or NC_011144_1_2881995_2880433 or NC_011144_1_3138353_3136779 or NC_011144_1_3489479_3490900 or NC_011144_1_3738703_3737072 or NC_011144_1_726438_727973

13. Hexanoyl-[acyl-carrier protein]:malonyl-CoA C-acyltransferase(decarboxylating, oxoacyl- and enoyl-reducing), EC 2.3.1.86
   H+ + NADH + (2E)-Hexenoyl-[acp] => NAD + Hexanoyl-ACP  (cytosol)
   Genes: NC_011144_1_1326487_1327887 or NC_011144_1_1526138_1527742 or NC_011144_1_2136896_2138434 or NC_011144_1_2306868_2308439 or NC_011144_1_23624_22857 or NC_011144_1_2389174_2390700 or NC_011144_1_2878991_2877495 or NC_011144_1_2881995_2880433 or NC_011144_1_3138353_3136779 or NC_011144_1_3489479_3490900 or NC_011144_1_3738703_3737072 or NC_011144_1_726438_727973

14. hexanoyl-[acyl-carrier protein]:malonyl-[acyl-carrier-protein] C-acyltransferase (decarboxylating), EC 2.3.1.179, 2.3.1.41
   H+ + Hexanoyl-ACP + Malonyl-acyl-carrierprotein- => CO2 + 3-oxooctanoyl-acp + ACP  (cytosol)
   Genes: NC_011144_1_1326487_1327887 or NC_011144_1_1526138_1527742 or NC_011144_1_1760695_1761966 or NC_011144_1_1866326_1865367 or NC_011144_1_2136896_2138434 or NC_011144_1_2306868_2308439 or NC_011144_1_2389174_2390700 or NC_011144_1_25168_23960 or NC_011144_1_2878991_2877495 or NC_011144_1_2881995_2880433 or NC_011144_1_3138353_3136779 or NC_011144_1_3489479_3490900 or NC_011144_1_3738703_3737072 or NC_011144_1_726438_727973

15. (3R)-3-Hydroxyoctanoyl-[acyl-carrier-protein]:NADP+ oxidoreductase, EC 2.3.1.86
   NADP + (R)-3-Hydroxyoctanoyl-[acyl-carrier protein] <=> H+ + NADPH + 3-oxooctanoyl-acp  (cytosol)
   Genes: NC_011144_1_1326487_1327887 or NC_011144_1_1526138_1527742 or NC_011144_1_1759508_1760245 or NC_011144_1_2136896_2138434 or NC_011144_1_2306868_2308439 or NC_011144_1_2389174_2390700 or NC_011144_1_2878991_2877495 or NC_011144_1_2881995_2880433 or NC_011144_1_3138353_3136779 or NC_011144_1_3489479_3490900 or NC_011144_1_3738703_3737072 or NC_011144_1_726438_727973

16. (3R)-3-Hydroxypalmitoyl-[acyl-carrier-protein] hydro-lyase, EC 2.3.1.86
   R-3-hydroxypalmitoyl-acyl-carrierprotein- <=> H2O + (2E)-Hexadecenoyl-[acp]  (cytosol)
   Genes: NC_011144_1_1326487_1327887 or NC_011144_1_1526138_1527742 or NC_011144_1_2136896_2138434 or NC_011144_1_2306868_2308439 or NC_011144_1_2389174_2390700 or NC_011144_1_25713_25213 or NC_011144_1_2878991_2877495 or NC_011144_1_2881995_2880433 or NC_011144_1_3138353_3136779 or NC_011144_1_3489479_3490900 or NC_011144_1_3738703_3737072 or NC_011144_1_726438_727973

17. Hexadecanoyl-[acyl-carrier protein]:malonyl-CoA C-acyltransferase(decarboxylating, oxoacyl- and enoyl-reducing), EC 2.3.1.86
   H+ + NADH + (2E)-Hexadecenoyl-[acp] => NAD + hexadecanoyl-acp  (cytosol)
   Genes: NC_011144_1_1326487_1327887 or NC_011144_1_1526138_1527742 or NC_011144_1_2136896_2138434 or NC_011144_1_2306868_2308439 or NC_011144_1_23624_22857 or NC_011144_1_2389174_2390700 or NC_011144_1_2878991_2877495 or NC_011144_1_2881995_2880433 or NC_011144_1_3138353_3136779 or NC_011144_1_3489479_3490900 or NC_011144_1_3738703_3737072 or NC_011144_1_726438_727973

18. trans hexadecenoyl-[acp] reductase, EC 1.3.1.9
   H+ + NADH + (2E)-Hexadecenoyl-[acp] => NAD + Palmitoyl-ACP  (cytosol)
   Genes: NC_011144_1_23624_22857

19. 3-oxoacyl-[acyl-carrier-protein] synthase (n-C18:0), EC 2.3.1.179, 2.3.1.41
   H+ + Malonyl-acyl-carrierprotein- + Palmitoyl-ACP => CO2 + ACP + 3-Oxooctadecanoyl-[acyl-carrier protein]  (cytosol)
   Genes: NC_011144_1_1760695_1761966 or NC_011144_1_25168_23960

20. 3-oxoacyl-[acyl-carrier-protein] reductase (n-C18:0), EC 1.1.1.100
   H+ + NADPH + 3-Oxooctadecanoyl-[acyl-carrier protein] <=> NADP + R-3-Hydroxyoctadecanoyl-acyl-carrierprotein-  (cytosol)
   Genes: NC_011144_1_1759508_1760245

21. 3-hydroxyacyl-[acyl-carrier-protein] dehydratase (n-C18:0), EC 4.2.1.59, 4.2.1.58, 4.2.1.60, 4.2.1.61
   R-3-Hydroxyoctadecanoyl-acyl-carrierprotein- => H2O + trans-octadec-2-enoyl-[acyl-carrier protein]  (cytosol)
   Genes: NC_011144_1_25713_25213

22. (3R)-3-Hydroxybutanoyl-[acyl-carrier-protein] hydro-lyase, EC 2.3.1.86
   (R)-3-Hydroxyoctanoyl-[acyl-carrier protein] => H2O + (2E)-Octenoyl-[acp]  (cytosol)
   Genes: NC_011144_1_1326487_1327887 or NC_011144_1_1526138_1527742 or NC_011144_1_2136896_2138434 or NC_011144_1_2306868_2308439 or NC_011144_1_2389174_2390700 or NC_011144_1_25713_25213 or NC_011144_1_2878991_2877495 or NC_011144_1_2881995_2880433 or NC_011144_1_3138353_3136779 or NC_011144_1_3489479_3490900 or NC_011144_1_3738703_3737072 or NC_011144_1_726438_727973

23. Octanoyl-[acyl-carrier protein]:malonyl-CoA C-acyltransferase(decarboxylating, oxoacyl- and enoyl-reducing), EC 2.3.1.86
   H+ + NADH + (2E)-Octenoyl-[acp] => NAD + Octanoyl-ACP  (cytosol)
   Genes: NC_011144_1_1326487_1327887 or NC_011144_1_1526138_1527742 or NC_011144_1_2136896_2138434 or NC_011144_1_2306868_2308439 or NC_011144_1_23624_22857 or NC_011144_1_2389174_2390700 or NC_011144_1_2878991_2877495 or NC_011144_1_2881995_2880433 or NC_011144_1_3138353_3136779 or NC_011144_1_3489479_3490900 or NC_011144_1_3738703_3737072 or NC_011144_1_726438_727973

24. Octanoyl-[acyl-carrier protein]:malonyl-[acyl-carrier-protein] C-acyltransferase (decarboxylating), EC 2.3.1.179, 2.3.1.41
   H+ + Octanoyl-ACP + Malonyl-acyl-carrierprotein- => CO2 + 3-oxodecanoyl-acp + ACP  (cytosol)
   Genes: NC_011144_1_1326487_1327887 or NC_011144_1_1526138_1527742 or NC_011144_1_1760695_1761966 or NC_011144_1_1866326_1865367 or NC_011144_1_2136896_2138434 or NC_011144_1_2306868_2308439 or NC_011144_1_2389174_2390700 or NC_011144_1_25168_23960 or NC_011144_1_2878991_2877495 or NC_011144_1_2881995_2880433 or NC_011144_1_3138353_3136779 or NC_011144_1_3489479_3490900 or NC_011144_1_3738703_3737072 or NC_011144_1_726438_727973

25. (3R)-3-Hydroxydecanoyl-[acyl-carrier-protein]:NADP+ oxidoreductase, EC 2.3.1.86
   H+ + NADPH + 3-oxodecanoyl-acp => NADP + (R)-3-Hydroxydecanoyl-[acyl-carrier protein]  (cytosol)
   Genes: NC_011144_1_1326487_1327887 or NC_011144_1_1526138_1527742 or NC_011144_1_1759508_1760245 or NC_011144_1_2136896_2138434 or NC_011144_1_2306868_2308439 or NC_011144_1_2389174_2390700 or NC_011144_1_2878991_2877495 or NC_011144_1_2881995_2880433 or NC_011144_1_3138353_3136779 or NC_011144_1_3489479_3490900 or NC_011144_1_3738703_3737072 or NC_011144_1_726438_727973

26. (3R)-3-Hydroxybutanoyl-[acyl-carrier-protein] hydro-lyase, EC 2.3.1.86
   (R)-3-Hydroxydecanoyl-[acyl-carrier protein] <=> H2O + (2E)-Decenoyl-[acp]  (cytosol)
   Genes: NC_011144_1_1326487_1327887 or NC_011144_1_1526138_1527742 or NC_011144_1_2136896_2138434 or NC_011144_1_2306868_2308439 or NC_011144_1_2389174_2390700 or NC_011144_1_25713_25213 or NC_011144_1_2878991_2877495 or NC_011144_1_2881995_2880433 or NC_011144_1_3138353_3136779 or NC_011144_1_3489479_3490900 or NC_011144_1_3738703_3737072 or NC_011144_1_726438_727973

27. Decanoyl-[acyl-carrier protein]:malonyl-CoA C-acyltransferase(decarboxylating, oxoacyl- and enoyl-reducing), EC 2.3.1.86
   H+ + NADH + (2E)-Decenoyl-[acp] => NAD + Decanoyl-ACP  (cytosol)
   Genes: NC_011144_1_1326487_1327887 or NC_011144_1_1526138_1527742 or NC_011144_1_2136896_2138434 or NC_011144_1_2306868_2308439 or NC_011144_1_23624_22857 or NC_011144_1_2389174_2390700 or NC_011144_1_2878991_2877495 or NC_011144_1_2881995_2880433 or NC_011144_1_3138353_3136779 or NC_011144_1_3489479_3490900 or NC_011144_1_3738703_3737072 or NC_011144_1_726438_727973

28. Decanoyl-[acyl-carrier protein]:malonyl-[acyl-carrier-protein] C-acyltransferase (decarboxylating), EC 2.3.1.179, 2.3.1.41
   H+ + Decanoyl-ACP + Malonyl-acyl-carrierprotein- => CO2 + 3-oxododecanoyl-acp + ACP  (cytosol)
   Genes: NC_011144_1_1326487_1327887 or NC_011144_1_1526138_1527742 or NC_011144_1_1760695_1761966 or NC_011144_1_1866326_1865367 or NC_011144_1_2136896_2138434 or NC_011144_1_2306868_2308439 or NC_011144_1_2389174_2390700 or NC_011144_1_25168_23960 or NC_011144_1_2878991_2877495 or NC_011144_1_2881995_2880433 or NC_011144_1_3138353_3136779 or NC_011144_1_3489479_3490900 or NC_011144_1_3738703_3737072 or NC_011144_1_726438_727973

29. (3R)-3-Hydroxydodecanoyl-[acyl-carrier-protein]:NADP+ oxidoreductase, EC 2.3.1.86
   NADP + D-3-Hydroxydodecanoyl-[acp] <=> H+ + NADPH + 3-oxododecanoyl-acp  (cytosol)
   Genes: NC_011144_1_1326487_1327887 or NC_011144_1_1526138_1527742 or NC_011144_1_1759508_1760245 or NC_011144_1_2136896_2138434 or NC_011144_1_2306868_2308439 or NC_011144_1_2389174_2390700 or NC_011144_1_2878991_2877495 or NC_011144_1_2881995_2880433 or NC_011144_1_3138353_3136779 or NC_011144_1_3489479_3490900 or NC_011144_1_3738703_3737072 or NC_011144_1_726438_727973

30. (3R)-3-Hydroxypalmitoyl-[acyl-carrier-protein] hydro-lyase, EC 2.3.1.86
   HMA <=> H2O + (2E)-Tetradecenoyl-[acp]  (cytosol)
   Genes: NC_011144_1_1326487_1327887 or NC_011144_1_1526138_1527742 or NC_011144_1_2136896_2138434 or NC_011144_1_2306868_2308439 or NC_011144_1_2389174_2390700 or NC_011144_1_25713_25213 or NC_011144_1_2878991_2877495 or NC_011144_1_2881995_2880433 or NC_011144_1_3138353_3136779 or NC_011144_1_3489479_3490900 or NC_011144_1_3738703_3737072 or NC_011144_1_726438_727973

31. Tetradecanoyl-[acyl-carrier protein]:malonyl-CoA C-acyltransferase(decarboxylating, oxoacyl- and enoyl-reducing), EC 2.3.1.86
   H+ + NADH + (2E)-Tetradecenoyl-[acp] => NAD + Myristoyl-ACP  (cytosol)
   Genes: NC_011144_1_1326487_1327887 or NC_011144_1_1526138_1527742 or NC_011144_1_2136896_2138434 or NC_011144_1_2306868_2308439 or NC_011144_1_23624_22857 or NC_011144_1_2389174_2390700 or NC_011144_1_2878991_2877495 or NC_011144_1_2881995_2880433 or NC_011144_1_3138353_3136779 or NC_011144_1_3489479_3490900 or NC_011144_1_3738703_3737072 or NC_011144_1_726438_727973

32. Tetradecanoyl-[acyl-carrier protein]:malonyl-[acyl-carrier-protein] C-acyltransferase (decarboxylating), EC 2.3.1.179, 2.3.1.41
   H+ + Myristoyl-ACP + Malonyl-acyl-carrierprotein- => CO2 + 3-oxohexadecanoyl-acp + ACP  (cytosol)
   Genes: NC_011144_1_1326487_1327887 or NC_011144_1_1526138_1527742 or NC_011144_1_1760695_1761966 or NC_011144_1_1866326_1865367 or NC_011144_1_2136896_2138434 or NC_011144_1_2306868_2308439 or NC_011144_1_2389174_2390700 or NC_011144_1_25168_23960 or NC_011144_1_2878991_2877495 or NC_011144_1_2881995_2880433 or NC_011144_1_3138353_3136779 or NC_011144_1_3489479_3490900 or NC_011144_1_3738703_3737072 or NC_011144_1_726438_727973

33. (3R)-3-Hydroxypalmitoyl-[acyl-carrier-protein]:NADP+ oxidoreductase, EC 2.3.1.86
   NADP + R-3-hydroxypalmitoyl-acyl-carrierprotein- <=> H+ + NADPH + 3-oxohexadecanoyl-acp  (cytosol)
   Genes: NC_011144_1_1326487_1327887 or NC_011144_1_1526138_1527742 or NC_011144_1_1759508_1760245 or NC_011144_1_2136896_2138434 or NC_011144_1_2306868_2308439 or NC_011144_1_2389174_2390700 or NC_011144_1_2878991_2877495 or NC_011144_1_2881995_2880433 or NC_011144_1_3138353_3136779 or NC_011144_1_3489479_3490900 or NC_011144_1_3738703_3737072 or NC_011144_1_726438_727973

34. acyl-[acyl-carrier-protein]:NAD+ oxidoreductase, EC 1.3.1.9
   H+ + NADH + trans-2,3-Dehydroacyl-[acyl-carrier protein] => NAD + Acyl-[acyl-carrier protein]  (cytosol)
   Genes: NC_011144_1_23624_22857

35. (3R)-3-Hydroxypalmitoyl-[acyl-carrier protein] hydro-lyase, EC 4.2.1.59, 4.2.1.58, 4.2.1.60, 4.2.1.61
   R-3-hydroxypalmitoyl-acyl-carrierprotein- <=> H2O + 2-Hexadecenoyl-[acyl-carrier protein]  (cytosol)
   Genes: NC_011144_1_25713_25213

36. rxn07579, EC 1.3.1.9
   H+ + NADH + (2E)-Octadecenoyl-[acp] => NAD + Stearoyl-[acyl-carrier protein]  (cytosol)
   Genes: NC_011144_1_23624_22857

37. 3-oxoacyl-[acyl-carrier-protein] synthase (n-C12:1), EC 2.3.1.179, 2.3.1.41
   H+ + Malonyl-acyl-carrierprotein- + cis-dec-3-enoyl-[acyl-carrier protein] => CO2 + ACP + 3-oxo-cis-dodec-5-enoyl-[acyl-carrier protein]  (cytosol)
   Genes: NC_011144_1_1760695_1761966 or NC_011144_1_25168_23960

38. 3-oxoacyl-[acyl-carrier-protein] reductase (n-C12:1), EC 1.1.1.100
   H+ + NADPH + 3-oxo-cis-dodec-5-enoyl-[acyl-carrier protein] <=> NADP + (R)-3-hydroxy-cis-dodec-5-enoyl-[acyl-carrier protein]  (cytosol)
   Genes: NC_011144_1_1759508_1760245

39. 3-hydroxyacyl-[acyl-carrier-protein] dehydratase (n-C12:1), EC 4.2.1.59, 4.2.1.58, 4.2.1.60, 4.2.1.61
   (R)-3-hydroxy-cis-dodec-5-enoyl-[acyl-carrier protein] => H2O + trans-3-cis-5-dodecenoyl-[acyl-carrier protein]  (cytosol)
   Genes: NC_011144_1_25713_25213

40. enoyl-[acyl-carrier-protein] reductase (NADH) (n-C12:1), EC 1.3.1.9
   H+ + NADH + trans-3-cis-5-dodecenoyl-[acyl-carrier protein] <=> NAD + cis-dodec-5-enoyl-[acyl-carrier protein]  (cytosol)
   Genes: NC_011144_1_23624_22857

41. 3-oxoacyl-[acyl-carrier-protein] synthase (n-C14:1), EC 2.3.1.179, 2.3.1.41
   H+ + Malonyl-acyl-carrierprotein- + cis-dodec-5-enoyl-[acyl-carrier protein] => CO2 + ACP + 3-oxo-cis-myristol-7-eoyl-[acyl-carrier protein]  (cytosol)
   Genes: NC_011144_1_1760695_1761966 or NC_011144_1_25168_23960

42. 3-oxoacyl-[acyl-carrier-protein] reductase (n-C14:1), EC 1.1.1.100
   H+ + NADPH + 3-oxo-cis-myristol-7-eoyl-[acyl-carrier protein] <=> NADP + (R)-3-hydroxy-cis-myristol-7-eoyl-[acyl-carrier protein]  (cytosol)
   Genes: NC_011144_1_1759508_1760245

43. 3-hydroxyacyl-[acyl-carrier-protein] dehydratase (n-C14:1), EC 4.2.1.59, 4.2.1.58, 4.2.1.60, 4.2.1.61
   (R)-3-hydroxy-cis-myristol-7-eoyl-[acyl-carrier protein] => H2O + trans-3-cis-7-myristoleoyl-[acyl-carrier protein]  (cytosol)
   Genes: NC_011144_1_25713_25213

44. enoyl-[acyl-carrier-protein] reductase (NADH) (n-C14:1), EC 1.3.1.9
   H+ + NADH + trans-3-cis-7-myristoleoyl-[acyl-carrier protein] <=> NAD + Tetradecenoyl-ACP  (cytosol)
   Genes: NC_011144_1_23624_22857

45. 3-oxoacyl-[acyl-carrier-protein] synthase (n-C16:1), EC 2.3.1.179, 2.3.1.41
   H+ + Malonyl-acyl-carrierprotein- + Tetradecenoyl-ACP => CO2 + ACP + 3-oxo-cis-palm-9-eoyl-[acyl-carrier protein]  (cytosol)
   Genes: NC_011144_1_1760695_1761966 or NC_011144_1_25168_23960

46. 3-oxoacyl-[acyl-carrier-protein] reductase (n-C16:1), EC 1.1.1.100
   H+ + NADPH + 3-oxo-cis-palm-9-eoyl-[acyl-carrier protein] <=> NADP + (R)-3-hydroxy-cis-palm-9-eoyl-[acyl-carrier protein]  (cytosol)
   Genes: NC_011144_1_1759508_1760245

47. 3-hydroxyacyl-[acyl-carrier-protein] dehydratase (n-C16:1), EC 4.2.1.59, 4.2.1.58, 4.2.1.60, 4.2.1.61
   (R)-3-hydroxy-cis-palm-9-eoyl-[acyl-carrier protein] => H2O + trans-3-cis-9-palmitoleoyl-[acyl-carrier protein]  (cytosol)
   Genes: NC_011144_1_25713_25213

48. enoyl-[acyl-carrier-protein] reductase (NADH) (n-C16:1), EC 1.3.1.9
   H+ + NADH + trans-3-cis-9-palmitoleoyl-[acyl-carrier protein] <=> NAD + Hexadecenoyl-ACP  (cytosol)
   Genes: NC_011144_1_23624_22857

49. 3-oxoacyl-[acyl-carrier-protein] synthase (n-C18:1), EC 2.3.1.179, 2.3.1.41
   H+ + Malonyl-acyl-carrierprotein- + Hexadecenoyl-ACP => CO2 + ACP + 3-oxo-cis-vacc-11-enoyl-[acyl-carrier protein]  (cytosol)
   Genes: NC_011144_1_1760695_1761966 or NC_011144_1_25168_23960

50. 3-oxoacyl-[acyl-carrier-protein] reductase (n-C18:1), EC 1.1.1.100
   H+ + NADPH + 3-oxo-cis-vacc-11-enoyl-[acyl-carrier protein] <=> NADP + (R)-3-hydroxy-cis-vacc-11-enoyl-[acyl-carrier protein]  (cytosol)
   Genes: NC_011144_1_1759508_1760245

51. 3-hydroxyacyl-[acyl-carrier-protein] dehydratase (n-C18:1), EC 4.2.1.59, 4.2.1.58, 4.2.1.60, 4.2.1.61
   (R)-3-hydroxy-cis-vacc-11-enoyl-[acyl-carrier protein] => H2O + trans-3-cis-11-vacceoyl-[acyl-carrier protein]  (cytosol)
   Genes: NC_011144_1_25713_25213

52. enoyl-[acyl-carrier-protein] reductase (NADH) (n-C18:1), EC 1.3.1.9
   H+ + NADH + trans-3-cis-11-vacceoyl-[acyl-carrier protein] <=> NAD + Octadecenoyl-ACP  (cytosol)
   Genes: NC_011144_1_23624_22857

53. beta-ketoacyl-ACP synthase (2), EC 2.3.1.180
   H+ + Acetyl-CoA + Malonyl-acyl-carrierprotein- => CO2 + CoA + Acetoacetyl-ACP  (cytosol)
   Genes: NC_011144_1_1866326_1865367

54. b-ketoacyl synthetase (Iso-C14:0), EC 2.3.1.179, 2.3.1.41
   12 H+ + 8 NADPH + 4 Malonyl-acyl-carrierprotein- + Iso-C6:0 ACP => 4 CO2 + 4 H2O + 8 NADP + 4 ACP + Iso-C14:0 ACP  (cytosol)
   Genes: NC_011144_1_1760695_1761966 or NC_011144_1_25168_23960

55. b-ketoacyl synthetase (Iso-C15:0), EC 2.3.1.179, 2.3.1.41
   12 H+ + 8 NADPH + 4 Malonyl-acyl-carrierprotein- + Iso-C7:0 ACP => 4 CO2 + 4 H2O + 8 NADP + 4 ACP + iso-C15:0 ACP  (cytosol)
   Genes: NC_011144_1_1760695_1761966 or NC_011144_1_25168_23960

56. b-ketoacyl synthetase (C15:0), EC 2.3.1.179, 2.3.1.41
   15 H+ + 10 NADPH + 5 Malonyl-acyl-carrierprotein- + Fatty Acid (n-C5:0 ACP) => 5 CO2 + 5 H2O + 10 NADP + 5 ACP + pentadecanoyl-ACP (n-C15:0ACP)  (cytosol)
   Genes: NC_011144_1_1760695_1761966 or NC_011144_1_25168_23960

57. b-ketoacyl synthetase (Iso-C16:0), EC 2.3.1.179, 2.3.1.41
   15 H+ + 10 NADPH + 5 Malonyl-acyl-carrierprotein- + Iso-C6:0 ACP => 5 CO2 + 5 H2O + 10 NADP + 5 ACP + Iso-C16:0 ACP  (cytosol)
   Genes: NC_011144_1_1760695_1761966 or NC_011144_1_25168_23960

58. b-ketoacyl synthetase (C17:0), EC 2.3.1.179, 2.3.1.41
   18 H+ + 12 NADPH + 6 Malonyl-acyl-carrierprotein- + Fatty Acid (n-C5:0 ACP) => 6 CO2 + 6 H2O + 12 NADP + 6 ACP + heptadecanoyl-ACP (n-C17:0ACP)  (cytosol)
   Genes: NC_011144_1_1760695_1761966 or NC_011144_1_25168_23960

59. MALONYL-ACPDECARBOX-RXN, EC 2.3.1.179, 2.3.1.41
   H+ + Malonyl-acyl-carrierprotein- => CO2 + Acetyl-ACP  (cytosol)
   Genes: NC_011144_1_1760695_1761966 or NC_011144_1_25168_23960

Genes: NC_011144_1_1326487_1327887, NC_011144_1_1526138_1527742, NC_011144_1_2136896_2138434, NC_011144_1_2306868_2308439, NC_011144_1_23624_22857, NC_011144_1_2389174_2390700, NC_011144_1_2878991_2877495, NC_011144_1_2881995_2880433, NC_011144_1_3138353_3136779, NC_011144_1_3489479_3490900, NC_011144_1_3738703_3737072, NC_011144_1_726438_727973, NC_011144_1_25713_25213, NC_011144_1_1759508_1760245, NC_011144_1_1760695_1761966, NC_011144_1_1866326_1865367, NC_011144_1_25168_23960, NC_011144_1_1866329_1865364